Organism: Homo sapiens
Category: Metabolic

Reactions and transport
1. NADH + Dihydroxyacetone phosphate + Hydrogen Ion => NAD + Glycerol 3-phosphate; enzyme: Glycerol-3-phosphate dehydrogenase [NAD(+)], cytoplasmic (GPD1)
2. Clupanodonoyl-CoA + Glycerol 3-phosphate => Coenzyme A + LPA(22:5(7Z,10Z,13Z,16Z,19Z)/0:0); enzyme: Glycerol-3-phosphate acyltransferase 1, mitochondrial (GPAM)
3. LPA(22:5(7Z,10Z,13Z,16Z,19Z)/0:0) + Docosanoyl-CoA => Coenzyme A + PA(22:5(7Z,10Z,13Z,16Z,19Z)/22:0); enzyme: 1-acyl-sn-glycerol-3-phosphate acyltransferase alpha (AGPAT1)
4. PA(22:5(7Z,10Z,13Z,16Z,19Z)/22:0) + Water => DG(22:5(7Z,10Z,13Z,16Z,19Z)/22:0/0:0) + Phosphate; enzyme: Phosphatidate phosphatase LPIN1 (LPIN1)
5. Clupanodonoyl-CoA + DG(22:5(7Z,10Z,13Z,16Z,19Z)/22:0/0:0) => Coenzyme A + TG(22:5(7Z,10Z,13Z,16Z,19Z)/22:0/22:5(7Z,10Z,13Z,16Z,19Z)); enzyme: Diacylglycerol O-acyltransferase 1 (DGAT1)

Linked pathways
Glycolysis via Dihydroxyacetone phosphate

Proteins
Glycerol-3-phosphate acyltransferase 1, mitochondrial (GPAM, Q9HCL2); Glycerol-3-phosphate dehydrogenase [NAD(+)], cytoplasmic (GPD1, P21695); 1-acyl-sn-glycerol-3-phosphate acyltransferase alpha (AGPAT1, Q99943); Diacylglycerol O-acyltransferase 1 (DGAT1, O75907); Phosphatidate phosphatase LPIN1 (LPIN1, Q14693)

Metabolites
Clupanodonoyl-CoA; Coenzyme A; DG(22:5(7Z,10Z,13Z,16Z,19Z)/22:0/0:0); Dihydroxyacetone phosphate; Docosanoyl-CoA; Glycerol 3-phosphate; Hydrogen Ion; LPA(22:5(7Z,10Z,13Z,16Z,19Z)/0:0); NAD; NADH; PA(22:5(7Z,10Z,13Z,16Z,19Z)/22:0); Phosphate; TG(22:5(7Z,10Z,13Z,16Z,19Z)/22:0/22:5(7Z,10Z,13Z,16Z,19Z)); Water

Summary
A triglyceride (TG, triacylglycerol, TAG, or triacylglyceride) is an ester derived from glycerol and three fatty acids. Triglycerides are the main constituents of body fat in humans and other animals, as well as vegetable fat. They are also present in the blood to enable the bidirectional transference of adipose fat and blood glucose from the liver, and are a major component of human skin oils. (Wikipedia) De novo biosynthesis of triglycerides is also known as the phosphatidic acid pathway, and it is mainly associated with the liver and adipose tissue. All membrane-localized enzymes are coloured dark green in the image. First, dihydroxyacetone phosphate (or glycerone phosphate) from glycolysis is used by the cytosolic enzyme glycerol-3-phosphate dehydrogenase [NAD(+)] to synthesize sn-glycerol 3-phosphate. Second, the mitochondrial outer membrane enzyme glycerol-3-phosphate acyltransferase esterifies an acyl-group to the sn-1 position of sn-glycerol 3-phosphate to form 1-acyl-sn-glycerol 3-phosphate (lysophosphatidic acid or LPA). The next three steps are localized to the endoplasmic reticulum membrane. The enzyme 1-acyl-sn-glycerol-3-phosphate acyltransferase converts LPA into phosphatidic acid (1,2-diacyl-sn-glycerol 3-phosphate) by esterifying an acyl-group to the sn-2 position of the glycerol backbone. Next, magnesium-dependent phosphatidate phosphatase catalyzes the conversion of phosphatidic acid into diacylglycerol. Last, the enzyme diacylglycerol O-acyltransferase synthesizes triacylglycerol from diacylglycerol and a fatty acyl-CoA.

References
PMID 18238778, PMID 21873652, PMID 16214399, PMID 8944226, PMID 24549054, PMID 7772607, PMID 14702039, PMID 17974005

Pathway: De Novo Triacylglycerol Biosynthesis TG(22:5(7Z,10Z,13Z,16Z,19Z)/22:0/22:5(7Z,10Z,13Z,16Z,19Z)) (SMP0026091, PW026966)